lactose degradation III in an organism or community that the file does not name
Subsystem of GCA_030296915.1 (dienerlab/2026_strain_course), a genome-scale metabolic model of an organism or community that the file does not name. It holds 6 reactions and 3 genes.

- H2O + LACT => D-Glucose + Galactose in the cytosol. Lactose galactohydrolase (EC 3.2.1.23), encoded by AP028031_1_1794 or AP028031_1_1980 or AP028031_1_1981.
- H2O + beta-Lactose => beta-D-Glucose + beta D-Galactose in the cytosol. Lactose galactohydrolase (EC 3.2.1.108), encoded by AP028031_1_1980 or AP028031_1_1981.
- H2O + LACT => Galactose + ALPHA-D-GLUCOSE in the cytosol. Lactose galactohydrolase (EC 3.2.1.23), encoded by AP028031_1_1794 or AP028031_1_1980 or AP028031_1_1981.
- H2O + LACT => beta D-Galactose + ALPHA-D-GLUCOSE in the cytosol. Lactose galactohydrolase (EC 3.2.1.108), encoded by AP028031_1_1980 or AP028031_1_1981.
- H2O + LACT => beta-D-Glucose + beta D-Galactose in the cytosol. Lactase (EC 3.2.1.108), encoded by AP028031_1_1980 or AP028031_1_1981.
- H2O + beta-Lactose => D-Glucose + Galactose in the cytosol. Lactose galactohydrolase (EC 3.2.1.108), encoded by AP028031_1_1980 or AP028031_1_1981.

Genes: AP028031_1_1794, AP028031_1_1980, AP028031_1_1981